One subsystem of Path2Models BMID000000142672, a genome-scale metabolic model of Sinorhizobium meliloti Rm41: 18 reactions and 26 genes.
The model assigns no subsystems; reactions are grouped by the KEGG pathway of their KEGG reaction, so a group may be only a fragment of its pathway. Arrows are two-way because the pipeline did not curate directions.

1. 5,6-Dihydrouracil amidohydrolase, EC 3.5.2.2
   H2O + 5,6-dihydrouracil ⇌ H(+) + N-carbamoyl-beta-alaninate  (intracellular)
   Genes: BN406_02303

2. pyruvate:pyruvate acetaldehydetransferase (decarboxylating), EC 2.2.1.6, 4.1.3.18
   H(+) + 2 pyruvate ⇌ CO(2) + 2-acetyllactate  (intracellular)
   Genes: BN406_00202 or BN406_01935 or BN406_01936 or BN406_02029 or BN406_03706 or BN406_03874 or BN406_04001

3. 2,3-Dihydroxy-3-methylbutanoate:NADP+ oxidoreductase (isomerizing), EC 1.1.1.86
   H(+) + 2-acetyllactate + NADPH ⇌ NADP(+) + 2,3-dihydroxy-3-methylbutanoate  (intracellular)
   Genes: BN406_01888

4. 2,3-Dihydroxy-3-methylbutanoate hydro-lyase, EC 4.2.1.9
   2,3-dihydroxy-3-methylbutanoate ⇌ H2O + 3-methyl-2-oxobutanoate  (intracellular)
   Genes: BN406_00476 or BN406_02684 or BN406_03242 or BN406_04950 or BN406_05490 or BN406_06541

5. L-Valine:2-oxoglutarate aminotransferase, EC 2.6.1.42, 2.6.1.6
   3-methyl-2-oxobutanoate + L-glutamate ⇌ L-valine zwitterion + 2-oxoglutarate  (intracellular)
   Genes: BN406_00628 or BN406_03352 or BN406_06694

6. 5,10-Methylenetetrahydrofolate:3-methyl-2-oxobutanoate hydroxymethyltransferase, EC 2.1.2.11
   (6R)-5,10-methylenetetrahydrofolate + H2O + 3-methyl-2-oxobutanoate ⇌ (6S)-5,6,7,8-tetrahydrofolate + 2-dehydropantoate  (intracellular)
   Genes: BN406_01984 or BN406_06057

7. N-[(R)-4'-Phosphopantothenoyl]-L-cysteine carboxy-lyase, EC 4.1.1.36
   H(+) + N-[(R)-4-phosphonatopantothenoyl]-L-cysteinate ⇌ CO(2) + D-pantetheine 4'-phosphate  (intracellular)
   Genes: BN406_03490

8. ATP:pantothenate 4'-phosphotransferase, EC 2.7.1.33, 2.7.1.34
   H(+) + D-pantetheine 4'-phosphate + ADP ⇌ pantetheine + ATP  (intracellular)
   Genes: BN406_03183

9. ATP:pantetheine-4'-phosphate adenylyltransferase, EC 2.7.7.3
   H(+) + ATP + D-pantetheine 4'-phosphate ⇌ diphosphate(3-) + 3'-dephospho-CoA(2-)  (intracellular)
   Genes: BN406_01316

10. ATP:dephospho-CoA 3'-phosphotransferase, EC 2.7.1.24
   H(+) + CoA + ADP ⇌ ATP + 3'-dephospho-CoA(2-)  (intracellular)
   Genes: BN406_03140

11. Dephospho-CoA nucleotidohydrolase, EC 3.6.1.9
   H2O + 3'-dephospho-CoA(2-) ⇌ 2 H(+) + AMP + D-pantetheine 4'-phosphate  (intracellular)
   Genes: BN406_01316

12. (R)-Pantoate:beta-alanine ligase (AMP-forming), EC 6.3.2.1
   H(+) + diphosphate(3-) + AMP + (R)-pantothenate ⇌ beta-alanine zwitterion + ATP + (R)-pantoate  (intracellular)
   Genes: BN406_01985

13. Pantothenate amidohydrolase, EC 3.5.1.22
   H2O + (R)-pantothenate ⇌ beta-alanine zwitterion + (R)-pantoate  (intracellular)
   Genes: BN406_01985

14. (R)-4'-Phosphopantothenate:L-cysteine ligase, EC 6.3.2.5
   H(+) + diphosphate(3-) + AMP + N-[(R)-4-phosphonatopantothenoyl]-L-cysteinate ⇌ ATP + (R)-4'-phosphopantothenate + L-cysteine zwitterion  (intracellular)
   Genes: BN406_03490

15. (R)-4'-Phosphopantothenate:L-cysteine ligase, EC 6.3.2.5
   (R)-4'-phosphopantothenate + L-cysteine zwitterion + CTP(3-) ⇌ H(+) + diphosphate(3-) + CMP + N-[(R)-4-phosphonatopantothenoyl]-L-cysteinate  (intracellular)
   Genes: BN406_03490

16. ATP:pantothenate 4'-phosphotransferase, EC 2.7.1.33
   H(+) + N-[(R)-4-phosphonatopantothenoyl]-L-cysteinate + ADP ⇌ ATP + N-[(R)-pantothenoyl]-L-cysteinate  (intracellular)
   Genes: BN406_03183

17. ATP:pantothenate 4'-phosphotransferase, EC 2.7.1.33
   H(+) + (R)-4'-phosphopantothenate + ADP ⇌ ATP + (R)-pantothenate  (intracellular)
   Genes: BN406_03183

18. CoA:apo-[acyl-carrier-protein] pantetheinephosphotransferase, EC 2.7.8.-, 2.7.8.7
   CoA + apo-[acyl-carrier protein] ⇌ adenosine 3',5'-bisphosphate + holo-[acyl-carrier protein]  (intracellular)
   Genes: BN406_00805

Genes: BN406_02303, BN406_00628, BN406_03352, BN406_06694, BN406_00476, BN406_02684, BN406_03242, BN406_04950, BN406_05490, BN406_06541, BN406_00202, BN406_01935, BN406_01936, BN406_02029, BN406_03706, BN406_03874, BN406_04001, BN406_01985, BN406_03140, BN406_00805, BN406_03183, BN406_03490, BN406_01984, BN406_06057, BN406_01888, BN406_01316

Subsystem: Pantothenate and CoA biosynthesis